Propanoate metabolism in Campylobacter gracilis
Subsystem of 824.5 (emmamglass/Bacterial_Pathogens_GENRE_Database), a genome-scale metabolic model of Campylobacter gracilis. It holds 3 reactions and 4 genes.
The model file names no subsystems; reactions are grouped by the subsystem or pathway that their identifiers have in BiGG, VMH, KEGG or MetaCyc, so a group may be only a fragment of its pathway.
Identifiers like crx:CRECT_2399 are KEGG genes, often of other species, which seem to stand in for this genome's matching genes.

1. R02528, EC 1.1.1.-
   2-Oxopropanal + NADPH + H+ ⇌ Acetol + NADP  (cytosol)
   Genes: crx:CRECT_2399 or ccv:CCV52592_2016

2. PTAALT-RXN, EC 2.3.1.-, 2.3.1.222, 2.3.1.8
   Propionyl-CoA + Phosphate ⇌ Propionyl phosphate + CoA  (cytosol)
   Genes: cgra:CGRAC_1074

3. ATP:propanoate phosphotransferase, EC 2.7.2.1, 2.7.2.15
   Propionate + ATP ⇌ ADP + Propionyl phosphate  (cytosol)
   Genes: cgra:CGRAC_1073

Genes: crx:CRECT_2399, ccv:CCV52592_2016, cgra:CGRAC_1074, cgra:CGRAC_1073